1305849.3 (emmamglass/PATHGENN): genome-scale metabolic model of Enterococcus faecium Aus0085
File 1305849.3.sbml in the GitHub repository emmamglass/PATHGENN.

The model has 1089 reactions, 1186 metabolites and 925 genes. Metabolites by compartment: cytosol 1137, extracellular 49.
The model file names no subsystems; reactions are grouped by the subsystem or pathway that their identifiers have in BiGG, VMH, KEGG or MetaCyc, so a group may be only a fragment of its pathway.

Subsystems (reactions, genes):
- Reactions with no subsystem: 106, 128
- Purine metabolism: 78, 82
- Pyrimidine metabolism: 67, 57
- Exchange and demand reactions: 50, 0
- Transport: 42, 0
- Fatty acid biosynthesis: 41, 15
- Glycolysis / Gluconeogenesis: 30, 60
- Galactose metabolism: 25, 43
- Cysteine and methionine metabolism: 24, 31
- Pentose phosphate pathway: 21, 32
- Metabolism of xenobiotics by cytochrome P450: 21, 6
- Pentose and glucuronate interconversions: 20, 26
- Amino sugar and nucleotide sugar metabolism: 20, 26
- Fructose and mannose metabolism: 19, 67
- Arginine and proline metabolism: 18, 23
- Starch and sucrose metabolism: 16, 38
- Nicotinate and nicotinamide metabolism: 16, 20
- Ubiquinone and other terpenoid-quinone biosynthesis: 16, 15
- Porphyrin and chlorophyll metabolism: 15, 18
- Glycerophospholipid metabolism: 14, 13
- Glycine, serine and threonine metabolism: 14, 21
- Terpenoid backbone biosynthesis: 13, 11
- Valine, leucine and isoleucine degradation: 13, 7
- Phenylalanine, tyrosine and tryptophan biosynthesis: 12, 19
- Pyruvate metabolism: 12, 22
- Chlorocyclohexane and chlorobenzene degradation: 12, 5
- Phenylalanine metabolism: 12, 14
- Alanine, aspartate and glutamate metabolism: 12, 19
- One carbon pool by folate: 12, 15
- Lysine biosynthesis: 11, 17
- Pantothenate and CoA biosynthesis: 10, 8
- Glycerolipid metabolism: 9, 15
- Propanoate metabolism: 9, 11
- Drug metabolism - other enzymes: 9, 12
- Chloroalkane and chloroalkene degradation: 8, 9
- Riboflavin metabolism: 8, 16
- Tryptophan metabolism: 8, 6
- Glyoxylate and dicarboxylate metabolism: 8, 13
- Glutathione metabolism: 8, 7
- Fatty acid elongation: 8, 3
- Inositol phosphate metabolism: 8, 13
- Peptidoglycan biosynthesis: 7, 12
- Streptomycin biosynthesis: 7, 17
- Lipopolysaccharide biosynthesis: 7, 5
- Methane metabolism: 7, 10
- Selenocompound metabolism: 6, 20
- Benzoate degradation: 6, 8
- Aminobenzoate degradation: 6, 9
- Vitamin B6 metabolism: 6, 5
- Thiamine metabolism: 6, 6
- Nitrogen metabolism: 6, 14
- Folate biosynthesis: 6, 3
- Biotin metabolism: 5, 5
- Ascorbate and aldarate metabolism: 5, 15
- Taurine and hypotaurine metabolism: 5, 5
- Sulfur metabolism: 5, 6
- beta-Alanine metabolism: 5, 5
- D-Glutamine and D-glutamate metabolism: 4, 5
- Drug metabolism - cytochrome P450: 4, 5
- Phenylpropanoid biosynthesis: 4, 6
- Monoterpenoid biosynthesis: 4, 1
- Valine, leucine and isoleucine biosynthesis: 4, 4
- Primary bile acid biosynthesis: 4, 2
- D-Alanine metabolism: 3, 7
- Fatty Acid Degradation: 3, 6
- Tyrosine metabolism: 3, 6
- Carbon fixation in photosynthetic organisms: 3, 7
- Cyanoamino acid metabolism: 3, 5
- Sphingolipid metabolism: 3, 6
- Xylene degradation: 3, 2
- Nitrotoluene degradation: 3, 1
- Styrene degradation: 2, 4
- Lipoic acid metabolism: 2, 2
- Aminoacyl-tRNA biosynthesis: 2, 4
- Naphthalene degradation: 2, 5
- Butanoate metabolism: 2, 2
- Limonene and pinene degradation: 2, 2
- Citrate cycle (TCA cycle): 2, 4
- Butirosin and neomycin biosynthesis: 2, 2
- Caprolactam degradation: 2, 2
- Carbon fixation pathways in prokaryotes: 2, 2
- Phosphonate and phosphinate metabolism: 2, 3
- Arachidonic acid metabolism: 2, 1
- Fluorobenzoate degradation: 2, 1
- Toluene degradation: 2, 1
- capsaicin biosynthesis: 2, 0
- Penicillin and cephalosporin biosynthesis: 1, 1
- superpathway of seleno-compound metabolism: 1, 2
- Biosynthesis of unsaturated fatty acids: 1, 4
- citrate lyase activation: 1, 5
- Ether lipid metabolism: 1, 1
- glycerol degradation V: 1, 6
- Histidine metabolism: 1, 1
- Retinol metabolism: 1, 4
- molybdenum cofactor biosynthesis: 1, 3
- Biosynthesis of ansamycins: 1, 2
- cyanate degradation: 1, 3
- lactose degradation II: 1, 4
- trehalose degradation I (low osmolarity): 1, 3
- Steroid hormone biosynthesis: 1, 1
- vancomycin resistance I: 1, 1
- N-Glycan biosynthesis: 1, 2
- pyruvate fermentation to acetate and lactate I: 1, 4
- superpathway of cytosolic glycolysis (plants), pyruvate dehydrogenase and TCA cycle: 1, 1
- enterobacterial common antigen biosynthesis: 1, 2
- beta-alanine biosynthesis II: 1, 2
- unsaturated, even numbered fatty acid beta-oxidation: 1, 1
- nylon-6 oligomer degradation: 1, 1
- Synthesis and degradation of ketone bodies: 1, 1
- Flavone and flavonol biosynthesis: 1, 1
- ribose phosphorylation: 1, 1
- Glycosphingolipid biosynthesis - ganglio series: 1, 1
- Biosynthesis of vancomycin group antibiotics: 1, 1
- dTDP-3-acetamido-alpha-D-fucose biosynthesis: 1, 1
- iron reduction and absorption: 1, 0
- nitrogen fixation II (flavodoxin): 1, 0
- poly(ribitol phosphate) wall teichoic acid biosynthesis I (B. subtilis): 1, 0
- nitrite-dependent anaerobic methane oxidation: 1, 0
- L-methionine biosynthesis IV (archaea): 1, 0
- L-lysine biosynthesis I: 1, 0
- nitrate reduction V (assimilatory): 1, 0
- indole-3-acetate degradation: 1, 0
- 4-aminophenol degradation: 1, 0
- rubber biosynthesis: 1, 0
- Bisphenol degradation: 1, 0
- nitrate reduction I (denitrification): 1, 0
- hydrogen production I: 1, 0

Biomass reaction Biomass Reaction: 0.4 Protein biosynthesis + 0.15 RNA transcription + 0.05 DNA replication + 0.05 Lipid + 0.2 Cell Wall polymer + 0.2 Cofactor Pool + 20 H2O + 20 ATP => Biomass + 20 ADP + 20 Phosphate